A KEGG organism pathway
Organism: Planococcus sp. PAMC 21323 (Prokaryotes > Bacteria > Bacilli > Planococcus)
The steps and any description are KEGG's general ones. This genome's genes are matched to them by orthology.

Reaction sequence 1
1) UMP <=> UDP. ATP + UMP <=> ADP + UDP (R00158, EC 2.7.4.22). Catalysed by uridylate kinase: Plano_1894.
2) UDP <=> UTP. ATP + UDP <=> ADP + UTP (R00156, EC 2.7.4.6). Catalysed by nucleoside-diphosphate kinase: Plano_1785.
3) UTP => CTP. ATP + UTP + Ammonia <=> ADP + Orthophosphate + CTP (R00571, EC 6.3.4.2). Catalysed by CTP synthase: Plano_2420. Alternatively: ATP + UTP + L-Glutamine + H2O <=> ADP + Orthophosphate + CTP + L-Glutamate (R00573, EC 6.3.4.2). Catalysed by CTP synthase: Plano_2420.
4) CTP <=> CDP. ATP + CDP <=> ADP + CTP (R00570, EC 2.7.4.6). Catalysed by nucleoside-diphosphate kinase: Plano_1785.

Reaction sequence 2
1) ADP => dADP. dADP + Thioredoxin disulfide + H2O <=> Thioredoxin + ADP (R02017, EC 1.17.4.1). Catalysed by ribonucleoside-diphosphate reductase alpha chain: Plano_2882, Plano_2884, Plano_1342; ribonucleoside-diphosphate reductase beta chain: Plano_2881.
2) dADP => dATP. ATP + dADP <=> ADP + dATP (R01137, EC 2.7.4.6). Catalysed by nucleoside-diphosphate kinase: Plano_1785.
3) New starting compound: GDP => dGDP. dGDP + Thioredoxin disulfide + H2O <=> GDP + Thioredoxin (R02019, EC 1.17.4.1). Catalysed by ribonucleoside-diphosphate reductase alpha chain: Plano_2882, Plano_2884, Plano_1342; ribonucleoside-diphosphate reductase beta chain: Plano_2881.
4) dGDP => dGTP. ATP + dGDP <=> ADP + dGTP (R01857, EC 2.7.4.6). Catalysed by nucleoside-diphosphate kinase: Plano_1785.
5) New starting compound: CDP => dCDP. dCDP + Thioredoxin disulfide + H2O <=> Thioredoxin + CDP (R02024, EC 1.17.4.1). Catalysed by ribonucleoside-diphosphate reductase alpha chain: Plano_2882, Plano_2884, Plano_1342; ribonucleoside-diphosphate reductase beta chain: Plano_2881.
6) dCDP <=> dCTP. ATP + dCDP <=> ADP + dCTP (R02326, EC 2.7.4.6). Catalysed by nucleoside-diphosphate kinase: Plano_1785.
7) New starting compound: UDP => dUDP. dUDP + Thioredoxin disulfide + H2O <=> Thioredoxin + UDP (R02018, EC 1.17.4.1). Catalysed by ribonucleoside-diphosphate reductase alpha chain: Plano_2882, Plano_2884, Plano_1342; ribonucleoside-diphosphate reductase beta chain: Plano_2881.
8) dUDP <=> dUTP. ATP + dUDP <=> ADP + dUTP (R02331, EC 2.7.4.6). Catalysed by nucleoside-diphosphate kinase: Plano_1785.

Reaction sequence 3
1) L-Glutamine => Carbamoyl phosphate. 2 ATP + L-Glutamine + HCO3- + H2O <=> 2 ADP + Orthophosphate + L-Glutamate + Carbamoyl phosphate (R00575, EC 6.3.5.5). Catalysed by carbamoyl-phosphate synthase large subunit: Plano_3073, Plano_2330, Plano_1952; carbamoyl-phosphate synthase small subunit: Plano_3074, Plano_1953.
2) Carbamoyl phosphate => N-Carbamoyl-L-aspartate. Carbamoyl phosphate + L-Aspartate <=> Orthophosphate + N-Carbamoyl-L-aspartate (R01397, EC 2.1.3.2). Catalysed by aspartate carbamoyltransferase catalytic subunit: Plano_1955.
3) N-Carbamoyl-L-aspartate <=> (S)-Dihydroorotate. (S)-Dihydroorotate + H2O <=> N-Carbamoyl-L-aspartate (R01993, EC 3.5.2.3). Catalysed by dihydroorotase: Plano_1954.
4) (S)-Dihydroorotate <=> Orotate. (S)-Dihydroorotate + NAD+ <=> Orotate + H+ + NADH (R01869, EC 1.3.1.14). Catalysed by dihydroorotate dehydrogenase electron transfer subunit: Plano_1951; dihydroorotate dehydrogenase (NAD+) catalytic subunit: Plano_1950.
5) Orotate + 5-Phospho-alpha-D-ribose 1-diphosphate <=> Orotidine 5'-phosphate. Orotidine 5'-phosphate + Diphosphate <=> Orotate + 5-Phospho-alpha-D-ribose 1-diphosphate (R01870, EC 2.4.2.10). Catalysed by orotate phosphoribosyltransferase: Plano_1948.
6) Orotidine 5'-phosphate => UMP. Orotidine 5'-phosphate <=> UMP + CO2 (R00965, EC 4.1.1.23). Catalysed by orotidine-5'-phosphate decarboxylase: Plano_1949.

Reaction sequence 4 (genes listed for only part of it)
1) UDP => dUDP. Reaction R02018 (Plano_2882, Plano_2884, Plano_1342, Plano_2881), as in step 7 of reaction sequence 2.
2) dUDP <=> dUTP. Reaction R02331 (Plano_1785), as in step 8 of reaction sequence 2.
3) dUTP => dUMP. Reaction R02100. No gene is listed for this step.
4) dUMP => dTMP. dUMP + 5,10-Methylenetetrahydrofolate <=> Dihydrofolate + dTMP (R02101, EC 2.1.1.45). Catalysed by thymidylate synthase: Plano_1630.
5) dTMP => dTDP. ATP + dTMP <=> ADP + dTDP (R02094, EC 2.7.4.9). Catalysed by dTMP kinase: Plano_3044.
6) dTDP <=> dTTP. ATP + dTDP <=> ADP + dTTP (R02093, EC 2.7.4.6). Catalysed by nucleoside-diphosphate kinase: Plano_1785.

Further reactions
Uracil => UMP. UMP + Diphosphate <=> Uracil + 5-Phospho-alpha-D-ribose 1-diphosphate (R00966, EC 2.4.2.9). Catalysed by uracil phosphoribosyltransferase: Plano_2402; pyrimidine operon attenuation protein / uracil phosphoribosyltransferase: Plano_1957.
UMP => Uridine. UMP + H2O <=> Uridine + Orthophosphate (R00963, EC 3.1.3.5). Catalysed by 5'-nucleotidase: Plano_0946.
Uridine => UMP. ATP + Uridine <=> ADP + UMP (R00964, EC 2.7.1.48). Catalysed by uridine kinase: Plano_1243.
Uracil <=> Pseudouridine 5'-phosphate. Uracil + D-Ribose 5-phosphate <=> Pseudouridine 5'-phosphate + H2O (R01055, EC 4.2.1.70). Catalysed by pseudouridylate synthase: Plano_0782.
Uridine => UMP. UTP + Uridine <=> UDP + UMP (R00967). Catalysed by uridine kinase: Plano_1243.
Uridine => UMP. GTP + Uridine <=> GDP + UMP (R00968, EC 2.7.1.48). Catalysed by uridine kinase: Plano_1243.
Uridine => UMP. ITP + Uridine <=> IDP + UMP (R00970). Catalysed by uridine kinase: Plano_1243.
Uridine <=> Uracil. Uridine + Orthophosphate <=> Uracil + alpha-D-Ribose 1-phosphate (R01876, EC 2.4.2.2). Catalysed by pyrimidine-nucleoside phosphorylase: Plano_1823.
Uridine => UMP. dGTP + Uridine <=> dGDP + UMP (R01880). Catalysed by uridine kinase: Plano_1243.
Uridine => UMP. dTTP + Uridine <=> dTDP + UMP (R02097). Catalysed by uridine kinase: Plano_1243.
Uridine => UMP. dCTP + Uridine <=> dCDP + UMP (R02327). Catalysed by uridine kinase: Plano_1243.
Uridine => UMP. dUTP + Uridine <=> dUDP + UMP (R02332). Catalysed by uridine kinase: Plano_1243.
dUMP => dUDP. ATP + dUMP <=> ADP + dUDP (R02098, EC 2.7.4.9). Catalysed by dTMP kinase: Plano_3044.
dUMP => Deoxyuridine. dUMP + H2O <=> Deoxyuridine + Orthophosphate (R02102, EC 3.1.3.5). Catalysed by 5'-nucleotidase: Plano_0946.
Deoxyuridine => dUMP. ATP + Deoxyuridine <=> ADP + dUMP (R02099, EC 2.7.1.21). Catalysed by thymidine kinase: Plano_2411.
Deoxyuridine <=> Uracil. Deoxyuridine + Orthophosphate <=> Uracil + 2-Deoxy-D-ribose 1-phosphate (R02484, EC 2.4.2.2). Catalysed by pyrimidine-nucleoside phosphorylase: Plano_1823.
dTMP => Thymidine. dTMP + H2O <=> Thymidine + Orthophosphate (R01569, EC 3.1.3.5). Catalysed by 5'-nucleotidase: Plano_0946.
Thymidine => dTMP. ATP + Thymidine <=> ADP + dTMP (R01567, EC 2.7.1.21). Catalysed by thymidine kinase: Plano_2411.
Thymidine <=> Thymine + 2-Deoxy-D-ribose 1-phosphate. Thymidine + Orthophosphate <=> Thymine + 2-Deoxy-D-ribose 1-phosphate (R01570, EC 2.4.2.2). Catalysed by pyrimidine-nucleoside phosphorylase: Plano_1823.
dTTP => dTMP. dTTP + H2O <=> dTMP + Diphosphate (R11323, EC 3.6.1.-). Catalysed by nucleoside triphosphate pyrophosphatase: Plano_1198.
UTP => UMP. UTP + H2O <=> UMP + Diphosphate (R00662, EC 3.6.1.-). Catalysed by nucleoside triphosphate pyrophosphatase: Plano_1198.
CTP => CMP. CTP + H2O <=> CMP + Diphosphate (R00515, EC 3.6.1.-). Catalysed by nucleoside triphosphate pyrophosphatase: Plano_1198.
Cytosine => Uracil. Cytosine + H2O <=> Uracil + Ammonia (R00974, EC 3.5.4.1). Catalysed by cytosine/creatinine deaminase: Plano_0603.
Cytosine <=> Cytidine. Cytidine + Orthophosphate <=> Cytosine + alpha-D-Ribose 1-phosphate (R02296, EC 2.4.2.2). Catalysed by pyrimidine-nucleoside phosphorylase: Plano_1823.
Cytidine => CMP. ATP + Cytidine <=> ADP + CMP (R00513, EC 2.7.1.48). Catalysed by uridine kinase: Plano_1243.
CMP => Cytidine. CMP + H2O <=> Cytidine + Orthophosphate (R00511, EC 3.1.3.5). Catalysed by 5'-nucleotidase: Plano_0946.
Cytidine => CMP. UTP + Cytidine <=> UDP + CMP (R00516). Catalysed by uridine kinase: Plano_1243.
CMP <=> CDP. ATP + CMP <=> ADP + CDP (R00512, EC 2.7.4.25). Catalysed by CMP/dCMP kinase: Plano_1799.
dCMP => dUMP. dCMP + H2O <=> dUMP + Ammonia (R01663, EC 3.5.4.12). Catalysed by dCMP deaminase: Plano_1258.
dCMP => Deoxycytidine. dCMP + H2O <=> Deoxycytidine + Orthophosphate (R01664, EC 3.1.3.5). Catalysed by 5'-nucleotidase: Plano_0946.
Deoxycytidine => dCMP. ATP + Deoxycytidine <=> ADP + dCMP (R01666, EC 2.7.1.74). Catalysed by deoxyadenosine/deoxycytidine kinase: Plano_3037.
dCMP <=> dCDP. ATP + dCMP <=> ADP + dCDP (R01665, EC 2.7.4.25). Catalysed by CMP/dCMP kinase: Plano_1799.
2'-Deoxy-5-hydroxymethylcytidine-5'-diphosphate => 2'-Deoxy-5-hydroxymethylcytidine-5'-triphosphate. 2'-Deoxy-5-hydroxymethylcytidine-5'-diphosphate + ATP <=> 2'-Deoxy-5-hydroxymethylcytidine-5'-triphosphate + ADP (R00139, EC 2.7.4.6). Catalysed by nucleoside-diphosphate kinase: Plano_1785.
Deoxycytidine => Deoxyuridine. Deoxycytidine + H2O <=> Deoxyuridine + Ammonia (R02485, EC 3.5.4.5). Catalysed by cytidine deaminase: Plano_1280.
Cytidine => CMP. GTP + Cytidine <=> GDP + CMP (R00517, EC 2.7.1.48). Catalysed by uridine kinase: Plano_1243.
Cytidine => CMP. dATP + Cytidine <=> dADP + CMP (R01548). Catalysed by uridine kinase: Plano_1243.
Cytidine => Uridine. Cytidine + H2O <=> Uridine + Ammonia (R01878, EC 3.5.4.5). Catalysed by cytidine deaminase: Plano_1280.
Cytidine => CMP. dGTP + Cytidine <=> dGDP + CMP (R02091). Catalysed by uridine kinase: Plano_1243.
Cytidine => CMP. dCTP + Cytidine <=> dCDP + CMP (R02371). Catalysed by uridine kinase: Plano_1243.
Cytidine => CMP. dUTP + Cytidine <=> dUDP + CMP (R02372). Catalysed by uridine kinase: Plano_1243.
5-Methylcytosine => Thymine. 5-Methylcytosine + H2O <=> Thymine + Ammonia (R01411, EC 3.5.4.1). Catalysed by cytosine/creatinine deaminase: Plano_0603.
2',3'-Cyclic UMP => 3'-UMP. 2',3'-Cyclic UMP + H2O <=> 3'-UMP (R03538, EC 3.1.4.16). Catalysed by 2',3'-cyclic-nucleotide 2'-phosphodiesterase: Plano_1856.
2',3'-Cyclic CMP => 3'-CMP. 2',3'-Cyclic CMP + H2O <=> 3'-CMP (R03929, EC 3.1.4.16). Catalysed by 2',3'-cyclic-nucleotide 2'-phosphodiesterase: Plano_1856.

This pathway is Pyrimidine metabolism - Planococcus sp. PAMC 21323.
KEGG pathway pln00240
Class: Metabolism > Nucleotide metabolism

Modules complete in this genome
Pyrimidine ribonucleotide biosynthesis, UMP => UDP/UTP,CDP/CTP (M00052)
Deoxyribonucleotide biosynthesis, ADP/GDP/CDP/UDP => dATP/dGTP/dCTP/dUTP (M00053)
